Path2Models BMID000000141162: Ubiquinone and other terpenoid-quinone biosynthesis
Organism: Pseudomonas aeruginosa (strain PA7)
25 reactions and 28 genes.
The model assigns no subsystems; reactions are grouped by the KEGG pathway of their KEGG reaction, so a group may be only a fragment of its pathway. Arrows are two-way because the pipeline did not curate directions.

- H(+) + 2-methoxy-6-(all-trans-octaprenyl)phenol + S-adenosyl-L-homocysteine <=> S-adenosyl-L-methionine + 3-(all-trans-octaprenyl)benzene-1,2-diol in the intracellular. S-adenosyl-L-methionine:3-(all-trans-octaprenyl)benzene-1,2-diol 2-O-methyltransferase (EC 2.1.1.222, 2.1.1.64), encoded by PSPA7_1958 or MetaCyc_GHMY_1958_MONOMER.
- 3-(all-trans-octaprenyl)benzene-1,2-diol + H2O + NADP(+) <=> H(+) + 2-octaprenylphenol + dioxygen + NADPH in the intracellular. R04987 (EC 1.14.13.-), encoded by PSPA7_5804 or MetaCyc_GHMY_5803_MONOMER.
- H(+) + 4-hydroxy-3-octaprenylbenzoate <=> CO(2) + 2-octaprenylphenol in the intracellular. 3-octaprenyl-4-hydroxybenzoate carboxy-lyase (EC 4.1.1.-), encoded by PSPA7_0338 or PSPA7_1090 or PSPA7_5980 or MetaCyc_GHMY_5978_MONOMER.
- H(+) + 4-Hydroxy-3-polyprenylbenzoate <=> CO(2) + 2-Polyprenylphenol in the intracellular. 4-hydroxy-3-polyprenylbenzoate carboxy-lyase (EC 4.1.1.-), encoded by PSPA7_0338 or PSPA7_1090 or PSPA7_5980.
- H2O + NADP(+) + 2-Polyprenyl-6-hydroxyphenol <=> H(+) + dioxygen + 2-Polyprenylphenol + NADPH in the intracellular. 2-polyprenylphenol,NADPH:oxygen oxidoreductase (6-hydroxylating), encoded by PSPA7_5804.
- CO(2) + homogentisate <=> 3-(4-hydroxyphenyl)pyruvate + dioxygen in the intracellular. 4-Hydroxyphenylpyruvate:oxygen oxidoreductase (hydroxylating,decarboxylating) (EC 1.13.11.27), encoded by PSPA7_0327 or PSPA7_4652 or MetaCyc_GHMY_4652_MONOMER.
- 2-oxoglutarate + L-tyrosine zwitterion <=> 3-(4-hydroxyphenyl)pyruvate + L-glutamate in the intracellular. L-tyrosine:2-oxoglutarate aminotransferase (EC 2.6.1.1, 2.6.1.5, 2.6.1.57, 2.6.1.9), encoded by PSPA7_1964 or PSPA7_2705 or PSPA7_5019 or PSPA7_1989 or PSPA7_4646.
- H2O + NADP(+) + 2-Polyprenyl-3-methyl-5-hydroxy-6-methoxy-1,4-benzoquinone <=> H(+) + dioxygen + NADPH + 2-Polyprenyl-3-methyl-6-methoxy-1,4-benzoquinone in the intracellular. R08775 (EC 1.14.13.-), encoded by PSPA7_0796.
- S-adenosyl-L-homocysteine + 2-Polyprenyl-3-methyl-6-methoxy-1,4-benzoquinone <=> S-adenosyl-L-methionine + 2-Polyprenyl-6-methoxy-1,4-benzoquinone in the intracellular. R08774 (EC 2.1.1.201), encoded by PSPA7_5802.
- H2O + 2-Polyprenyl-6-methoxy-1,4-benzoquinone <=> dioxygen + 2-Polyprenyl-6-methoxyphenol in the intracellular. R08773 (EC 1.14.13.-), encoded by PSPA7_5966.
- H(+) + S-adenosyl-L-homocysteine + 2-Polyprenyl-6-methoxyphenol <=> S-adenosyl-L-methionine + 2-Polyprenyl-6-hydroxyphenol in the intracellular. S-adenosyl-L-methionine:3-polyprenylcatechol 1-O-methyltransferase (EC 2.1.1.222), encoded by PSPA7_1958.
- S-adenosyl-L-homocysteine + Ubiquinone <=> S-adenosyl-L-methionine + 2-Polyprenyl-3-methyl-5-hydroxy-6-methoxy-1,4-benzoquinone in the intracellular. R08781 (EC 2.1.1.114, 2.1.1.64), encoded by PSPA7_1958.
- H(+) + S-adenosyl-L-homocysteine + Ubiquinone-8 <=> S-adenosyl-L-methionine + 5-hydroxy-6-methoxy-3-methyl-2-octaprenyl-1,4-benzoquinone in the intracellular. R05614 (EC 2.1.1.64), encoded by PSPA7_1958.
- H(+) + Phylloquinone + S-adenosyl-L-homocysteine <=> S-adenosyl-L-methionine + demethylphylloquinone in the intracellular. R06859 (EC 2.1.1.163), encoded by PSPA7_5802.
- H(+) + S-adenosyl-L-homocysteine + Menaquinone <=> S-adenosyl-L-methionine + 2-Demethylmenaquinone in the intracellular. S-adenosyl-L-methione:demethylmenaquinone methyltransferase (EC 2.1.1.163), encoded by PSPA7_5802.
- H(+) + S-adenosyl-L-homocysteine + 2-Octaprenyl-3-methyl-6-methoxy-1,4-benzoquinone <=> S-adenosyl-L-methionine + 6-methoxy-2-octaprenyl-1,4-benzoquinone in the intracellular. methyltransferase (EC 2.1.1.163, 2.1.1.201), encoded by PSPA7_5802.
- 2-methoxy-6-(all-trans-octaprenyl)phenol + dioxygen + NADPH <=> 6-methoxy-2-octaprenyl-1,4-benzoquinone + H2O + NADP(+) in the intracellular. R04989 (EC 1.14.13.-), encoded by PSPA7_5966.
- H(+) + H2O + NADP(+) + 2-Hexaprenyl-3-methyl-5-hydroxy-6-methoxy-1,4-benzoquinone <=> H(+) + dioxygen + NADPH + 2-Hexaprenyl-3-methyl-6-methoxy-1,4-benzoquinone in the intracellular. R04984 (EC 1.14.13.-), encoded by PSPA7_0796.
- H2O + 4-hydroxybenzoyl-CoA(4-) <=> H(+) + CoA + 4-hydroxybenzoate in the intracellular. 4-Hydroxybenzoyl-CoA hydrolase (EC 3.1.2.23), encoded by PSPA7_4540.
- 4-hydroxybenzoate + pyruvate <=> chorismate(2-) in the intracellular. chorismate pyruvate-lyase (4-hydroxybenzoate-forming) (EC 4.1.3.40), encoded by PSPA7_6134.
- chorismate(2-) <=> isochorismate(2-) in the intracellular. chorismate hydroxymutase (EC 5.4.4.2, 5.4.99.6), encoded by PSPA7_0869 or MetaCyc_GHMY_869_MONOMER.
- H(+) + diphosphate(3-) + 4-Hydroxy-3-polyprenylbenzoate <=> 4-hydroxybenzoate + all-trans-Polyprenyl diphosphate in the intracellular. Polyisopentenylpyrolinate:4-hydroxybenzoate nonaprenyltransferase (EC 2.5.1.-, 2.5.1.39), encoded by PSPA7_6135.
- 4-hydroxybenzoate + all-trans-Octaprenyl diphosphate <=> diphosphate(3-) + 4-hydroxy-3-octaprenylbenzoate in the intracellular. all-trans-octaprenyl-diphosphate:4-hydroxybenzoate 3-octaprenyltransferase (EC 2.5.1.-, 2.5.1.39), encoded by PSPA7_6135 or MetaCyc_GHMY_6133_MONOMER.
- H(+) + NADH(2-) + Menaquinone <=> NAD(+) + Menaquinol in the intracellular. NADH:menaquinone oxidoreductase (EC 1.6.5.2), encoded by PSPA7_4162 or PSPA7_4164 or PSPA7_5708.
- H(+) + NADH(2-) + Phylloquinone <=> phyllohydroquinone + NAD(+) in the intracellular. NADH:phylloquinone oxidoreductase (EC 1.6.5.2), encoded by PSPA7_4162 or PSPA7_4164 or PSPA7_5708.

Genes: PSPA7_1958, MetaCyc_GHMY_1958_MONOMER, PSPA7_5804, MetaCyc_GHMY_5803_MONOMER, PSPA7_0338, PSPA7_1090, PSPA7_5980, MetaCyc_GHMY_5978_MONOMER, PSPA7_6134, PSPA7_0869, MetaCyc_GHMY_869_MONOMER, PSPA7_4540, PSPA7_0327, PSPA7_4652, MetaCyc_GHMY_4652_MONOMER, PSPA7_6135, MetaCyc_GHMY_6133_MONOMER, PSPA7_5802, PSPA7_0796, PSPA7_5966, PSPA7_4162, PSPA7_4164, PSPA7_5708, PSPA7_1964, PSPA7_2705, PSPA7_5019, PSPA7_1989, PSPA7_4646